A KEGG organism pathway
Organism: Mesorhizobium sp. AR10 (Prokaryotes > Bacteria > Alphaproteobacteria > Mesorhizobium)
Genes are placed on KEGG's reference pathway by orthology. The organism may not use every step.
Only part of this genome's gene assignments is listed here.

[Reaction sequence 1 (genes listed for only part of it)]
(1) Pyruvate => (S)-2-Acetolactate. (S)-2-Acetolactate + CO2 <=> 2 Pyruvate (R00226, EC 2.2.1.6). Catalysed by acetolactate synthase I/II/III large subunit: LHFGNBLO_003093; acetolactate synthase I/III small subunit: ilvN (LHFGNBLO_003223).
(2) (S)-2-Acetolactate <=> 3-Hydroxy-3-methyl-2-oxobutanoic acid (R05071, EC 1.1.1.86). Catalysed by ketol-acid reductoisomerase: ilvC (LHFGNBLO_003247).
(3) 3-Hydroxy-3-methyl-2-oxobutanoic acid <=> (R)-2,3-Dihydroxy-3-methylbutanoate. (R)-2,3-Dihydroxy-3-methylbutanoate + NADP+ <=> 3-Hydroxy-3-methyl-2-oxobutanoic acid + NADPH + H+ (R04440, EC 1.1.1.86). Catalysed by ketol-acid reductoisomerase: ilvC.
Alternative to steps 2-3: (S)-2-Acetolactate => (R)-2,3-Dihydroxy-3-methylbutanoate. (R)-2,3-Dihydroxy-3-methylbutanoate + NADP+ <=> (S)-2-Acetolactate + NADPH + H+ (R04439, EC 1.1.1.86). Catalysed by ketol-acid reductoisomerase: ilvC.
(4) (R)-2,3-Dihydroxy-3-methylbutanoate => 3-Methyl-2-oxobutanoic acid. (R)-2,3-Dihydroxy-3-methylbutanoate <=> 3-Methyl-2-oxobutanoic acid + H2O (R04441, EC 4.2.1.9). Catalysed by dihydroxy-acid dehydratase: ilvD (LHFGNBLO_000422), ilvD (LHFGNBLO_003495).
(5) 3-Methyl-2-oxobutanoic acid => L-Valine. Reaction R01214.
(6) New starting compound: 2-Oxobutanoate => (S)-2-Aceto-2-hydroxybutanoate. Pyruvate + 2-Oxobutanoate <=> (S)-2-Aceto-2-hydroxybutanoate + CO2 (R08648, EC 2.2.1.6). Catalysed by acetolactate synthase I/II/III large subunit: LHFGNBLO_003093; acetolactate synthase I/III small subunit: ilvN.
(7) (S)-2-Aceto-2-hydroxybutanoate <=> (R)-3-Hydroxy-3-methyl-2-oxopentanoate (R05069, EC 1.1.1.86). Catalysed by ketol-acid reductoisomerase: ilvC.
(8) (R)-3-Hydroxy-3-methyl-2-oxopentanoate <=> (R)-2,3-Dihydroxy-3-methylpentanoate. (R)-2,3-Dihydroxy-3-methylpentanoate + NADP+ <=> (R)-3-Hydroxy-3-methyl-2-oxopentanoate + NADPH + H+ (R05068, EC 1.1.1.86). Catalysed by ketol-acid reductoisomerase: ilvC.
(9) (R)-2,3-Dihydroxy-3-methylpentanoate => (S)-3-Methyl-2-oxopentanoic acid. (R)-2,3-Dihydroxy-3-methylpentanoate <=> (S)-3-Methyl-2-oxopentanoic acid + H2O (R05070, EC 4.2.1.9). Catalysed by dihydroxy-acid dehydratase: ilvD.
(10) (S)-3-Methyl-2-oxopentanoic acid => L-Isoleucine. Reaction R02199.

[Reaction sequence 2]
(1) 3-Methyl-2-oxobutanoic acid + Acetyl-CoA => alpha-Isopropylmalate. alpha-Isopropylmalate + CoA <=> Acetyl-CoA + 3-Methyl-2-oxobutanoic acid + H2O (R01213, EC 2.3.3.13). Catalysed by 2-isopropylmalate synthase: leuA (LHFGNBLO_002416), cimA (LHFGNBLO_005174).
(2) alpha-Isopropylmalate <=> (2R,3S)-3-Isopropylmalate. alpha-Isopropylmalate <=> 2-Isopropylmaleate + H2O (R03968, EC 4.2.1.33). Catalysed by 3-isopropylmalate/(R)-2-methylmalate dehydratase large subunit: leuC (LHFGNBLO_001165); 3-isopropylmalate/(R)-2-methylmalate dehydratase small subunit: leuD (LHFGNBLO_001079). Then: (2R,3S)-3-Isopropylmalate <=> 2-Isopropylmaleate + H2O (R04001, EC 4.2.1.33). Catalysed by 3-isopropylmalate/(R)-2-methylmalate dehydratase large subunit: leuC; 3-isopropylmalate/(R)-2-methylmalate dehydratase small subunit: leuD.
(3) (2R,3S)-3-Isopropylmalate => 4-Methyl-2-oxopentanoate. (2R,3S)-3-Isopropylmalate + NAD+ <=> (2S)-2-Isopropyl-3-oxosuccinate + NADH + H+ (R04426, EC 1.1.1.85). Catalysed by 3-isopropylmalate dehydrogenase: leuB (LHFGNBLO_001084). Then: 4-Methyl-2-oxopentanoate + CO2 <=> (2S)-2-Isopropyl-3-oxosuccinate (R01652). Non-enzymatic.

[Reaction sequence 3 (genes listed for only part of it)]
(1) Pyruvate => (R)-2-Methylmalate. Reaction R07399.
(2) (R)-2-Methylmalate => 2-Methylmaleate. (R)-2-Methylmalate <=> 2-Methylmaleate + H2O (R03896, EC 4.2.1.35). Catalysed by 3-isopropylmalate/(R)-2-methylmalate dehydratase large subunit: leuC; 3-isopropylmalate/(R)-2-methylmalate dehydratase small subunit: leuD.
(3) 2-Methylmaleate => D-erythro-3-Methylmalate. 2-Methylmaleate + H2O <=> D-erythro-3-Methylmalate (R03898, EC 4.2.1.35). Catalysed by 3-isopropylmalate/(R)-2-methylmalate dehydratase large subunit: leuC; 3-isopropylmalate/(R)-2-methylmalate dehydratase small subunit: leuD.
(4) D-erythro-3-Methylmalate => 2-Oxobutanoate. 2-Oxobutanoate + CO2 + NADH + H+ <=> D-erythro-3-Methylmalate + NAD+ (R00994, EC 1.1.1.85). Catalysed by 3-isopropylmalate dehydrogenase: leuB.

[Further reactions]
L-Threonine => 2-Oxobutanoate. L-Threonine <=> 2-Oxobutanoate + Ammonia (R00996, EC 4.3.1.19). Catalysed by threonine dehydratase: eutB (LHFGNBLO_002930), ilvA (LHFGNBLO_003725).

Name of this pathway: Valine, leucine and isoleucine biosynthesis - Mesorhizobium sp. AR10
KEGG pathway mesu00290
Class: Metabolism > Amino acid metabolism

[Modules complete in this genome]
Valine/isoleucine biosynthesis, pyruvate => valine / 2-oxobutanoate => isoleucine (M00019)
Isoleucine biosynthesis, threonine => 2-oxobutanoate => isoleucine (M00570)
Leucine biosynthesis, 2-oxoisovalerate => 2-oxoisocaproate (M00432)
